Alanine, aspartate and glutamate metabolism in Collinsella bouchesdurhonensis (metagenomic species pangenome msp_0970)
Subsystem of Gut microbiome atlas model msp_0970, a genome-scale metabolic model of Collinsella bouchesdurhonensis (metagenomic species pangenome msp_0970). It holds 14 reactions.
The model file names no subsystems; reactions are grouped by the subsystem or pathway that their identifiers have in BiGG, VMH, KEGG or MetaCyc, so a group may be only a fragment of its pathway.

reaction | equation | compartment | EC | gene rule | PMID
2-Oxoglutaramate amidohydrolase | H2O + 2-Oxoglutaramate => NH3 + 2-Oxoglutarate | cytosol | 3.5.1.3 | - | -
L-Glutamate:NADP+ oxidoreductase (transaminating) | NADPH + 2-Oxoglutarate + L-Glutamine + H+ => NADP + 2 L-Glutamate | cytosol | 1.4.1.13 | - | -
L-Glutamate:ammonia ligase (ADP-forming) | ATP + NH3 + L-Glutamate => ADP + Phosphate + L-Glutamine + H+ | cytosol | 6.3.1.2 | - | -
L-Glutamine amidohydrolase | H2O + L-Glutamine => NH3 + L-Glutamate | cytosol | 3.5.1.2, 3.5.1.38, 6.3.5.5 | - | -
L-Alanine:2-oxoglutarate aminotransferase | 2-Oxoglutarate + L-Alanine <=> Pyruvate + L-Glutamate | cytosol | 2.6.1.2 | - | -
L-Aspartate:2-oxoglutarate aminotransferase | 2-Oxoglutarate + L-Aspartate <=> L-Glutamate + Oxaloacetate | cytosol | 2.6.1.1 | - | -
L-aspartate:L-glutamine amido-ligase (AMP-forming) | H2O + ATP + L-Aspartate + L-Glutamine => PPi + AMP + L-Glutamate + L-Asparagine | cytosol | 6.3.5.4 | - | -
L-Asparagine amidohydrolase | H2O + L-Asparagine => NH3 + L-Aspartate | cytosol | 3.5.1.1, 3.5.1.38 | - | -
L-Aspartic acid:oxygen oxidoreductase (deaminating) | H2O + O2 + L-Aspartate => NH3 + H2O2 + Oxaloacetate | cytosol | 1.4.3.2, 1.4.3.16 | - | -
L-Citrulline:L-aspartate ligase (AMP-forming) | ATP + L-Aspartate + Citrulline <=> PPi + AMP + L-Argininosuccinate | cytosol | 6.3.4.5 | - | -
N-(L-Argininosuccinate) arginie-lyase | L-Argininosuccinate => L-Arginine + Fumarate | cytosol | 4.3.2.1 | - | -
L-Glutamine:D-fructose-6-phosphate aminotransferase (hexose | L-Glutamine + D-fructose-6-phosphate => L-Glutamate + D-Glucosamine phosphate | cytosol | 2.6.1.16 | - | -
L-Glutamate:NADP+ oxidoreductase (deaminating) | NADPH + NH3 + 2-Oxoglutarate + H+ => H2O + NADP + L-Glutamate | cytosol | 1.4.1.3, 1.4.1.4 | - | -
2-Oxosuccinamate amidohydrolase | H2O + 2-Oxosuccinamate => NH3 + Oxaloacetate | cytosol | 3.5.1.3 | - | -